Purine catabolism in Salmonella enterica subsp enterica serovar Enteritidis str 607307 2
Subsystem of AGORA2 Salmonella enterica subsp enterica serovar Enteritidis str 607307 2, a genome-scale metabolic model of Salmonella enterica subsp enterica serovar Enteritidis str 607307 2, version 2.01. It holds 13 reactions and 12 genes.

reaction | equation | compartment | EC | gene rule | PMID
5AIZCDC: 5aizc decarboxylase | 5-amino-1-(5-phospho-D-ribosyl)imidazole-4-carboxylate + proton => 5-amino-1-(5-phospho-D-ribosyl)imidazole + Carbon dioxide | cytosol | 4.1.1.21 | (SEEE3072_RS30795 and SEEE3072_RS30790) or SEEE3072_RS30795 or SEEE3072_RS30790 | -
ADA: Adenosine Deaminase | Adenosine + Water + proton => Inosine + Ammonium | cytosol | 3.5.4.4 | SEEE3072_RS40375 | -
PUNP5: Purine-Nucleoside Phosphorylase (Inosine) | Inosine + hydrogenphosphate <=> Hypoxanthine + alpha-D-Ribose 1-phosphate | cytosol | 2.4.2.1, 2.4.2.15 | SEEE3072_RS26720 or SEEE3072_RS25100 | -
PUNP6: Purine-Nucleoside Phosphorylase (Deoxyinosine) | Deoxyinosine + hydrogenphosphate <=> 2-Deoxy-D-ribose 1-phosphate + Hypoxanthine | cytosol | 2.4.2.1, 2.4.2.4 | SEEE3072_RS26720 or SEEE3072_RS25100 | -
PUNP2: Purine-Nucleoside Phosphorylase (Deoxyadenosine) | 2-deoxyadenosine + hydrogenphosphate <=> 2-Deoxy-D-ribose 1-phosphate + Adenine | cytosol | 2.4.2.1 | SEEE3072_RS26720 or SEEE3072_RS25100 | -
PUNP4: Purine-Nucleoside Phosphorylase (Deoxyguanosine) | Deoxyguanosine + hydrogenphosphate <=> 2-Deoxy-D-ribose 1-phosphate + Guanine | cytosol | 2.4.2.1, 2.4.2.4 | SEEE3072_RS26720 or SEEE3072_RS25100 | -
PUNP3: Purine-Nucleoside Phosphorylase (Guanosine) | Guanosine + hydrogenphosphate <=> Guanine + alpha-D-Ribose 1-phosphate | cytosol | 2.4.2.1, 2.4.2.15 | SEEE3072_RS26720 or SEEE3072_RS25100 | -
ADNUC: adenosine hydrolase | Adenosine + Water => Adenine + D-ribose | cytosol | 3.2.2.8 | SEEE3072_RS26335 | -
ALLTN: allantoinase | Allantoin + Water => allantoate + proton | cytosol | 3.5.2.5 | SEEE3072_RS30845 | -
NTD11: 5-Nucleotidase (IMP) | Water + IMP => Inosine + hydrogenphosphate | cytosol | 3.1.3.5, 3.1.3.99 | SEEE3072_RS40200 or SEEE3072_RS26430 | -
URDGLYCD: ureidoglycolate dehydrogenase | Nicotinamide adenine dinucleotide + (-)-Ureidoglycolate => proton + Nicotinamide adenine dinucleotide - reduced + Oxalureate | cytosol | 1.1.1.154 | SEEE3072_RS30820 | -
URDGLYCR: (S)-urdglyc[c]:nad[c]P+ oxidoreductase | Nicotinamide adenine dinucleotide phosphate + (-)-Ureidoglycolate <=> proton + Nicotinamide adenine dinucleotide phosphate - reduced + Oxalureate | cytosol | 1.1.1.154 | SEEE3072_RS30820 | -
XPPT: xanthine phosphoribosyltransferase | 5-Phospho-alpha-D-ribose 1-diphosphate + Xanthine => Diphosphate + Xanthosine 5-phosphate | cytosol | 2.4.2.22, 2.4.2.8 | SEEE3072_RS33470 or SEEE3072_RS31860 | -

Genes: SEEE3072_RS30795, SEEE3072_RS30790, SEEE3072_RS40375, SEEE3072_RS26335, SEEE3072_RS30845, SEEE3072_RS40200, SEEE3072_RS26430, SEEE3072_RS26720, SEEE3072_RS25100, SEEE3072_RS30820, SEEE3072_RS33470, SEEE3072_RS31860